Drug metabolism - cytochrome P450 in Cutibacterium acnes HL096PA1
Subsystem of 1134454.3 (emmamglass/PATHGENN), a genome-scale metabolic model of Cutibacterium acnes HL096PA1. It holds 6 reactions and 6 genes.
The model file names no subsystems; reactions are grouped by the subsystem or pathway that their identifiers have in BiGG, VMH, KEGG or MetaCyc, so a group may be only a fragment of its pathway.
The model names genes by KEGG entries, such as kra:Krad_2224. These are probably homologs, not this organism's own genes.

- 2-Phenyl-1,3-propanediol monocarbamate + NAD <=> 3-Carbamoyl-2-phenylpropionaldehyde + NADH + H+ in the cytosol. 2-phenyl-1,3-propanediol monocarbamate:NAD+ oxidoreductase (EC 1.1.1.1), encoded by kra:Krad_2224 or msg:MSMEI_6651 or wei:EQG49_11970 or pac:PPA0539 or reh:H16_B1699.
- 4-Hydroxy-5-phenyltetrahydro-1,3-oxazin-2-one + NAD => 5-Phenyl-1,3-oxazinane-2,4-dione + NADH + H+ in the cytosol. 4-hydroxy-5-phenyltetrahydro-1,3-oxazin-2-one:NAD+ oxidoreductase (EC 1.1.1.1), encoded by kra:Krad_2224 or msg:MSMEI_6651 or wei:EQG49_11970 or pac:PPA0539 or reh:H16_B1699.
- Aldophosphamide + NADH + H+ <=> Alcophosphamide + NAD in the cytosol. alcophosphamide:NAD+ oxidoreductase (EC 1.1.1.1), encoded by kra:Krad_2224 or msg:MSMEI_6651 or wei:EQG49_11970 or pac:PPA0539 or reh:H16_B1699.
- Demethylcitalopram + H2O + O2 => Methanamine + Citalopram aldehyde + H2O2 in the cytosol. Demethylcitalopram:Oxygen Oxidoreductase(Deaminating)(Flavin-Containing) (EC 1.4.3.4), encoded by pak:HMPREF0675_3297.
- Citalopram + H2O + O2 <=> (CH3)2NH + H2O2 + Citalopram aldehyde in the cytosol. Citalopram:oxygen oxidoreductase(deaminating)(flavin-containing) (EC 1.4.3.4), encoded by pak:HMPREF0675_3297.
- Didemethylcitalopram + H2O + O2 => NH3 + H2O2 + Citalopram aldehyde in the cytosol. Didemethylcitalopram:Oxygen Oxidoreductase(Deaminating)(Flavin-Containing) (EC 1.4.3.4), encoded by pak:HMPREF0675_3297.

Genes: kra:Krad_2224, msg:MSMEI_6651, wei:EQG49_11970, pac:PPA0539, reh:H16_B1699, pak:HMPREF0675_3297